One subsystem of EMBL GEMs Helicobacter hepaticus ATCC 51449, a genome-scale metabolic model of Helicobacter hepaticus ATCC 51449: 5 reactions and 4 genes.
The model file names no subsystems; reactions are grouped by the subsystem or pathway that their identifiers have in BiGG, VMH, KEGG or MetaCyc, so a group may be only a fragment of its pathway.

1. Malic enzyme (NAD), EC 1.1.1.39
   L-Malate + NAD+ → CO2 + NADH + Pyruvate  (cytosol)
   Genes: WP_011115934.1

2. Malic enzyme (NADP), EC 1.1.1.40
   L-Malate + NADP+ → CO2 + NADPH + Pyruvate  (cytosol)
   Genes: WP_011115934.1

3. Inorganic diphosphatase, EC 3.6.1.1
   H2O + Diphosphate → H+ + 2 Phosphate  (cytosol)
   Genes: WP_011115824.1 or WP_034367769.1

4. Inorganic triphosphatase, EC 3.6.1.25
   H2O + Inorganic triphosphate → H+ + Phosphate + Diphosphate  (cytosol)
   Genes: WP_011115824.1

5. Phosphoenolpyruvate carboxylase, EC 4.1.1.31
   CO2 + H2O + Phosphoenolpyruvate → H+ + Oxaloacetate + Phosphate  (cytosol)
   Genes: WP_011116043.1

Genes: WP_011115934.1, WP_011115824.1, WP_034367769.1, WP_011116043.1

Subsystem: Anaplerotic Reactions